AGORA2 Lactobacillus paracasei subsp paracasei Lpp225: Valine, leucine, and isoleucine metabolism
Organism: Lactobacillus paracasei subsp paracasei Lpp225
17 reactions and 11 genes.
Reactions are grouped by the subsystem they have in other AGORA2 strains.

- 2-methylbutanoyl-CoA(4-) + dihydrolipoamide ⇌ S-(2-Methylbutanoyl)-dihydrolipoamide + CoA in the cytoplasm. (S)-2-methylbutanoyl-CoA:enzyme N6-(dihydrolipoyl)lysine S-(2-methylbutanoyl)transferase (EC 2.3.1.168), encoded by LPP225_RS13150.
- dihydrolipoamide + Isovaleryl-CoA ⇌ S-(2-Methylbutanoyl)-dihydrolipoamide + CoA in the cytoplasm. 3-methylbutanoyl-CoA:enzyme N6-(dihydrolipoyl)lysine (EC 2.3.1.168), encoded by LPP225_RS13150.
- 2-Methyl-1-hydroxybutyl-TPP + lipoamide ⇌ S-(2-Methylbutanoyl)-dihydrolipoamide + Thiamine diphosphate in the cytoplasm. LPAMMBT2 (EC 1.2.4.4), encoded by LPP225_RS13160 and LPP225_RS13155.
- 3-methyl-2-oxobutanoate + H+ + Thiamine diphosphate → 2-Methyl-1-hydroxypropyl-TPP + CO2 in the cytoplasm. Branched-chain alpha-keto acid dehydrogenase, E1 component, beta subunit (EC 1.2.4.4), encoded by LPP225_RS13155 and LPP225_RS13160.
- 2-Methyl-1-hydroxypropyl-TPP + lipoamide ⇌ S-(2-Methylpropanoyl)-dihydrolipoamide + Thiamine diphosphate in the cytoplasm. LPAMMPT (EC 1.2.4.4), encoded by LPP225_RS13160 and LPP225_RS13155.
- dihydrolipoamide + isobutyryl-CoA(4-) ⇌ S-(2-Methylpropanoyl)-dihydrolipoamide + CoA in the cytoplasm. 2-methylpropanoyl-coa[c]:enzyme N6-(dihydrolipoyl)lysine (EC 2.3.1.168), encoded by LPP225_RS13150.
- 3-methyl-2-oxopentanoate + H+ + Thiamine diphosphate → 2-Methyl-1-hydroxybutyl-TPP + CO2 in the cytoplasm. 3 methyl 2 oxopentanoate decarboxylase (EC 1.2.4.4), encoded by LPP225_RS13155 and LPP225_RS13160.
- 4-methyl-2-oxopentanoate + H+ + Thiamine diphosphate → 3-Methyl-1-hydroxybutyl-TPP + CO2 in the cytoplasm. 4-methyl-2-oxopentanoate decarboxylase (EC 1.2.4.4), encoded by LPP225_RS13155 and LPP225_RS13160.
- 3-Methyl-1-hydroxybutyl-TPP + lipoamide ⇌ S-(3-Methylbutanoyl)-dihydrolipoamide + Thiamine diphosphate in the cytoplasm. LPAMMBT (EC 1.2.4.4), encoded by LPP225_RS13160 and LPP225_RS13155.
- H+ + Pyruvate + Thiamine diphosphate → CO2 + Hydroxy ethyl Thiamin diphosphate in the cytoplasm. pyruvatethiamin diphosphate acetaldehydetransferase (EC 2.2.1.6), encoded by LPP225_RS09380 or (LPP225_RS12565 and LPP225_RS12560) or WP_003570709.1.
- S-Acetyldihydrolipoamide + Thiamine diphosphate → Hydroxy ethyl Thiamin diphosphate + lipoamide in the cytoplasm. Lipoamide synthase (EC 1.2.4.1), encoded by LPP225_RS12560 and LPP225_RS12565.
- H+ + 2 Pyruvate → (S)-2-Acetolactate + CO2 in the cytoplasm. acetolactate synthase (EC 2.2.1.6), encoded by WP_003570709.1.
- 3-hydroxy-2-methylpropanoate + NAD+ → 2-methyl-3-oxopropanoate + H+ + NADH in the cytoplasm. 3 hydroxyisobutyrate dehydrogenase (EC 1.1.1.31), encoded by LPP225_RS08730 or LPP225_RS08730.
- 2-Oxoglutarate + L-isoleucine ⇌ 3-methyl-2-oxopentanoate + L-glutamate in the cytoplasm. Isoleucine Transaminase (EC 2.6.1.42), encoded by 1256225.3.2688_18.peg.
- 2-Oxoglutarate + L-leucine ⇌ 4-methyl-2-oxopentanoate + L-glutamate in the cytoplasm. Leucine Transaminase (EC 2.6.1.42, 2.6.1.6, 2.6.1.67), encoded by 1256225.3.2688_18.peg.
- 2-Oxoglutarate + L-valine ⇌ 3-methyl-2-oxobutanoate + L-glutamate in the cytoplasm. Valine Transaminase (EC 2.6.1.42, 2.6.1.6), encoded by 1256225.3.2688_18.peg.
- 2-methylacetoacetyl-CoA(4-) + CoA → Acetyl-CoA + Propanoyl-CoA in the cytoplasm. 2-Methylacetyl-CoA thiolase (EC 2.3.1.16), encoded by LPP225_RS09980 or WP_003566054.1.

Genes: LPP225_RS13150, LPP225_RS13155, LPP225_RS13160, WP_003570709.1, LPP225_RS09380, LPP225_RS12565, LPP225_RS12560, LPP225_RS08730, 1256225.3.2688_18.peg, LPP225_RS09980, WP_003566054.1